Cardiolipin Biosynthesis CL(18:1(9Z)/22:6(4Z,7Z,10Z,13Z,16Z,19Z)/22:6(4Z,7Z,10Z,13Z,16Z,19Z)/22:6(4Z,7Z,10Z,13Z,16Z,19Z)) (SMP0029265, PW030142)

Organism: Homo sapiens
Category: Metabolic

Description:
Cardiolipin (CL) is an important component of the inner mitochondrial membrane where it constitutes about 20% of the total lipid composition. It is essential for the optimal function of numerous enzymes that are involved in mitochondrial energy metabolism. (Wikipedia) Cardiolipin biosynthesis occurs mainly in the mitochondria, but there also exists an alternative synthesis route for CDP-diacylglycerol that takes place in the endoplasmic reticulum. This second route may supplement this pathway. All membrane-localized enzymes are coloured dark green in the image. First, dihydroxyacetone phosphate (or glycerone phosphate) from glycolysis is used by the cytosolic enzyme glycerol-3-phosphate dehydrogenase [NAD(+)] to synthesize sn-glycerol 3-phosphate. Second, the mitochondrial outer membrane enzyme glycerol-3-phosphate acyltransferase esterifies an acyl-group to the sn-1 position of sn-glycerol 3-phosphate to form 1-acyl-sn-glycerol 3-phosphate (lysophosphatidic acid or LPA). Third, the enzyme 1-acyl-sn-glycerol-3-phosphate acyltransferase converts LPA into phosphatidic acid (PA or 1,2-diacyl-sn-glycerol 3-phosphate) by esterifying an acyl-group to the sn-2 position of the glycerol backbone. PA is then transferred to the inner mitochondrial membrane to continue cardiolipin synthesis. Fourth, magnesium-dependent phosphatidate cytidylyltransferase catalyzes the conversion of PA into CDP-diacylglycerol. Fifth, CDP-diacylglycerol--glycerol-3-phosphate 3-phosphatidyltransferase synthesizes phosphatidylglycerophosphate (PGP). Sixth, phosphatidylglycerophosphatase and protein-tyrosine phosphatase dephosphorylates PGP to form phosphatidylglycerol (PG). Last, cardiolipin synthase catalyzes the synthesis of cardiolipin by transferring a phosphatidyl group from a second CDP-diacylglycerol to PG. It requires a divalent metal cation cofactor.

Proteins:
Phosphatidate cytidylyltransferase 2 (CDS2, O95674); Cardiolipin synthase (CRLS1, Q9UJA2); CDP-diacylglycerol--glycerol-3-phosphate 3-phosphatidyltransferase, mitochondrial (PGS1, Q32NB8); Glycerol-3-phosphate acyltransferase 1, mitochondrial (GPAM, Q9HCL2); Glycerol-3-phosphate dehydrogenase [NAD(+)], cytoplasmic (GPD1, P21695); Phosphatidylglycerophosphatase and protein-tyrosine phosphatase 1 (PTPMT1, Q8WUK0); 1-acyl-sn-glycerol-3-phosphate acyltransferase epsilon (AGPAT5, Q9NUQ2)

Metabolites:
CDP-DG(18:1(9Z)/22:6(4Z,7Z,10Z,13Z,16Z,19Z)); CDP-DG(22:6(4Z,7Z,10Z,13Z,16Z,19Z)/22:6(4Z,7Z,10Z,13Z,16Z,19Z)); CL(18:1(9Z)/22:6(4Z,7Z,10Z,13Z,16Z,19Z)/22:6(4Z,7Z,10Z,13Z,16Z,19Z)/22:6(4Z,7Z,10Z,13Z,16Z,19Z)); Coenzyme A; Cytidine monophosphate; Cytidine triphosphate; Dihydroxyacetone phosphate; Docosahexaenoyl-CoA; Glycerol 3-phosphate; Hydrogen Ion; LPA(18:1(9Z)/0:0); NAD; NADH; Oleoyl-CoA; PA(18:1(9Z)/22:6(4Z,7Z,10Z,13Z,16Z,19Z)); PG(18:1(9Z)/22:6(4Z,7Z,10Z,13Z,16Z,19Z)); PGP(18:1(9Z)/22:6(4Z,7Z,10Z,13Z,16Z,19Z)); Phosphate; Pyrophosphate; Water

Steps:
1. NADH + Dihydroxyacetone phosphate + Hydrogen Ion => NAD + Glycerol 3-phosphate; enzyme: Glycerol-3-phosphate dehydrogenase [NAD(+)], cytoplasmic (GPD1)
2. Oleoyl-CoA + Glycerol 3-phosphate => Coenzyme A + LPA(18:1(9Z)/0:0); enzyme: Glycerol-3-phosphate acyltransferase 1, mitochondrial (GPAM)
3. Docosahexaenoyl-CoA + LPA(18:1(9Z)/0:0) => Coenzyme A + PA(18:1(9Z)/22:6(4Z,7Z,10Z,13Z,16Z,19Z)); enzyme: 1-acyl-sn-glycerol-3-phosphate acyltransferase epsilon (AGPAT5)
4. Cytidine triphosphate + PA(18:1(9Z)/22:6(4Z,7Z,10Z,13Z,16Z,19Z)) => CDP-DG(18:1(9Z)/22:6(4Z,7Z,10Z,13Z,16Z,19Z)) + Pyrophosphate; enzyme: Phosphatidate cytidylyltransferase 2 (CDS2); EC 2.7.7.41
5. CDP-DG(18:1(9Z)/22:6(4Z,7Z,10Z,13Z,16Z,19Z)) + Glycerol 3-phosphate => Cytidine monophosphate + PGP(18:1(9Z)/22:6(4Z,7Z,10Z,13Z,16Z,19Z)); enzyme: CDP-diacylglycerol--glycerol-3-phosphate 3-phosphatidyltransferase, mitochondrial (PGS1); EC 2.7.8.5
6. Water + PGP(18:1(9Z)/22:6(4Z,7Z,10Z,13Z,16Z,19Z)) => PG(18:1(9Z)/22:6(4Z,7Z,10Z,13Z,16Z,19Z)) + Phosphate; enzyme: Phosphatidylglycerophosphatase and protein-tyrosine phosphatase 1 (PTPMT1)
7. PG(18:1(9Z)/22:6(4Z,7Z,10Z,13Z,16Z,19Z)) + CDP-DG(22:6(4Z,7Z,10Z,13Z,16Z,19Z)/22:6(4Z,7Z,10Z,13Z,16Z,19Z)) => Cytidine monophosphate + CL(18:1(9Z)/22:6(4Z,7Z,10Z,13Z,16Z,19Z)/22:6(4Z,7Z,10Z,13Z,16Z,19Z)/22:6(4Z,7Z,10Z,13Z,16Z,19Z)); enzyme: Cardiolipin synthase (CRLS1)

Linked pathways:
Glycolysis via Dihydroxyacetone phosphate

References:
PMID 16678169, PMID 21173190, PMID 22409430, PMID 18238778, PMID 16460752, PMID 24549054, PMID 7772607, PMID 14702039, PMID 17974005